Amino sugar and nucleotide sugar metabolism - Corynebacterium diphtheriae NCTC11397
KEGG pathway cdip00520
Organism: Corynebacterium diphtheriae NCTC11397 (Prokaryotes > Bacteria > Actinomycetota > Corynebacterium)
Projected from a reference pathway through KEGG orthologs, so not all of it need apply to this organism.
Class: Metabolism > Glycan biosynthesis and metabolism

## UDP-MurNAc biosynthesis, Fru-6P => UDP-MurNAc (module M00995, complete in this genome)
Step 1: D-Fructose 6-phosphate => D-Glucosamine 6-phosphate. L-Glutamine + D-Fructose 6-phosphate <=> L-Glutamate + D-Glucosamine 6-phosphate (R00768, EC 2.6.1.16). Catalysed by glutamine---fructose-6-phosphate transaminase (isomerizing): glmS (ERS451417_01715).
Step 2: D-Glucosamine 6-phosphate <=> alpha-D-Glucosamine 1-phosphate. alpha-D-Glucosamine 1-phosphate <=> D-Glucosamine 6-phosphate (R02060, EC 5.4.2.10). Catalysed by phosphoglucosamine mutase: pmmC (ERS451417_00497).
Step 3: alpha-D-Glucosamine 1-phosphate => N-Acetyl-alpha-D-glucosamine 1-phosphate. Acetyl-CoA + alpha-D-Glucosamine 1-phosphate <=> CoA + N-Acetyl-alpha-D-glucosamine 1-phosphate (R05332, EC 2.3.1.157). Catalysed by bifunctional UDP-N-acetylglucosamine pyrophosphorylase / glucosamine-1-phosphate N-acetyltransferase: glmU (ERS451417_00804).
Step 4: N-Acetyl-alpha-D-glucosamine 1-phosphate => UDP-N-acetyl-alpha-D-glucosamine. UTP + N-Acetyl-alpha-D-glucosamine 1-phosphate <=> Diphosphate + UDP-N-acetyl-alpha-D-glucosamine (R00416, EC 2.7.7.23). Catalysed by bifunctional UDP-N-acetylglucosamine pyrophosphorylase / glucosamine-1-phosphate N-acetyltransferase: glmU.
Step 5: UDP-N-acetyl-alpha-D-glucosamine => UDP-N-acetyl-3-(1-carboxyvinyl)-D-glucosamine. Phosphoenolpyruvate + UDP-N-acetyl-alpha-D-glucosamine <=> UDP-N-acetyl-3-(1-carboxyvinyl)-D-glucosamine + Orthophosphate (R00660, EC 2.5.1.7). Catalysed by UDP-N-acetylglucosamine 1-carboxyvinyltransferase: murA (ERS451417_01891).
Step 6: UDP-N-acetyl-3-(1-carboxyvinyl)-D-glucosamine => UDP-N-acetylmuramate. UDP-N-acetylmuramate + NAD+ <=> UDP-N-acetyl-3-(1-carboxyvinyl)-D-glucosamine + NADH + H+ (R03191, EC 1.3.1.98). Catalysed by UDP-N-acetylmuramate dehydrogenase: murB (ERS451417_00307). Alternatively: UDP-N-acetylmuramate + NADP+ <=> UDP-N-acetyl-3-(1-carboxyvinyl)-D-glucosamine + NADPH + H+ (R03192, EC 1.3.1.98). Catalysed by UDP-N-acetylmuramate dehydrogenase: murB.

## UDP-Glc biosynthesis, Glc => UDP-Glc (module M00549, complete in this genome)
Step 1: alpha-D-Glucose => alpha-D-Glucose 6-phosphate. ATP + alpha-D-Glucose <=> ADP + alpha-D-Glucose 6-phosphate (R01786, EC 2.7.1.2). Catalysed by glucokinase: nagK (ERS451417_00452), glk (ERS451417_01643). Alternatively: Polyphosphate + alpha-D-Glucose <=> Polyphosphate + alpha-D-Glucose 6-phosphate (R02189, EC 2.7.1.63). Catalysed by polyphosphate glucokinase: ppgK (ERS451417_01427).
Step 2: alpha-D-Glucose 6-phosphate <=> D-Glucose 1-phosphate. D-Glucose 1-phosphate <=> alpha-D-Glucose 6-phosphate (R00959, EC 5.4.2.2). Catalysed by phosphoglucomutase: pgm (ERS451417_01883).
Step 3: D-Glucose 1-phosphate <=> UDP-glucose. UTP + D-Glucose 1-phosphate <=> Diphosphate + UDP-glucose (R00289, EC 2.7.7.9). Catalysed by UTP--glucose-1-phosphate uridylyltransferase: galU (ERS451417_00767).

## GDP-Man biosynthesis, Fru-6P => GDP-Man (module M01000, complete in this genome)
Step 1: D-Fructose 6-phosphate <=> D-Mannose 6-phosphate. D-Mannose 6-phosphate <=> D-Fructose 6-phosphate (R00772, EC 5.3.1.8). Catalysed by mannose-6-phosphate isomerase: manA (ERS451417_00624).
Step 2: D-Mannose 6-phosphate <=> D-Mannose 1-phosphate (R01818, EC 5.4.2.8). Catalysed by phosphomannomutase: pmmB (ERS451417_00196), pmmA (ERS451417_00622).
Step 3: D-Mannose 1-phosphate <=> GDP-mannose. GTP + D-Mannose 1-phosphate <=> Diphosphate + GDP-mannose (R00885, EC 2.7.7.13). Catalysed by mannose-1-phosphate guanylyltransferase: glgC_1 (ERS451417_00618).

## UDP-Gal biosynthesis, Gal => UDP-Gal (module M00554, complete in this genome)
Step 1: alpha-D-Galactose => alpha-D-Galactose 1-phosphate. ATP + alpha-D-Galactose <=> ADP + alpha-D-Galactose 1-phosphate (R01092, EC 2.7.1.6). Catalysed by galactokinase: galK (ERS451417_00918), ERS451417_01684.
Step 2: alpha-D-Galactose 1-phosphate <=> UDP-alpha-D-galactose. UDP-glucose + alpha-D-Galactose 1-phosphate <=> D-Glucose 1-phosphate + UDP-alpha-D-galactose (R00955, EC 2.7.7.12). Catalysed by UDPglucose--hexose-1-phosphate uridylyltransferase: galT (ERS451417_00917).

## UDP-Galf biosynthesis, UDP-Glc => UDP-Galf (module M01004, complete in this genome)
Step 1: UDP-glucose <=> UDP-alpha-D-galactose (R00291, EC 5.1.3.2). Catalysed by UDP-glucose 4-epimerase: galE (ERS451417_01437).
Step 2: UDP-alpha-D-galactose <=> UDP-alpha-D-galactofuranose (R00505, EC 5.4.99.9). Catalysed by UDP-galactopyranose mutase: glf (ERS451417_02238).

## Further reactions
* UDP-glucose => UDP-glucuronate. UDP-glucose + H2O + 2 NAD+ <=> UDP-glucuronate + 2 NADH + 2 H+ (R00286, EC 1.1.1.22). Catalysed by UDPglucose 6-dehydrogenase: tuaD (ERS451417_02178).
* D-Glucosamine 6-phosphate => D-Fructose 6-phosphate. D-Glucosamine 6-phosphate + H2O <=> D-Fructose 6-phosphate + Ammonia (R00765, EC 3.5.99.6). Catalysed by glucosamine-6-phosphate deaminase: nagB (ERS451417_00455).
* N-Acetyl-D-mannosamine 6-phosphate <=> N-Acetyl-D-glucosamine 6-phosphate. N-Acetyl-D-glucosamine 6-phosphate <=> N-Acetyl-D-mannosamine 6-phosphate (R02087, EC 5.1.3.9). Catalysed by N-acylglucosamine-6-phosphate 2-epimerase: nanE (ERS451417_00453).
* N-Acetyl-D-glucosamine 6-phosphate => D-Glucosamine 6-phosphate. N-Acetyl-D-glucosamine 6-phosphate + H2O <=> D-Glucosamine 6-phosphate + Acetate (R02059, EC 3.5.1.25). Catalysed by N-acetylglucosamine-6-phosphate deacetylase: nagA (ERS451417_00454).
* Chitobiose => N-Acetyl-D-glucosamine. Chitobiose + H2O <=> 2 N-Acetyl-D-glucosamine (R00022, EC 3.2.1.52). Catalysed by beta-N-acetylhexosaminidase: nagZ (ERS451417_02202).
* alpha-D-Glucose 6-phosphate <=> beta-D-Fructose 6-phosphate (R02740, EC 5.3.1.9). Catalysed by glucose-6-phosphate isomerase: pgi (ERS451417_00739).
* alpha-D-Glucose 6-phosphate <=> D-Fructose 6-phosphate (R13199, EC 5.3.1.9). Catalysed by glucose-6-phosphate isomerase: pgi.
* D-Glucose 1-phosphate <=> ADP-glucose. ATP + D-Glucose 1-phosphate <=> Diphosphate + ADP-glucose (R00948, EC 2.7.7.27). Catalysed by glucose-1-phosphate adenylyltransferase: glgC_2 (ERS451417_00895).
* D-Glucose 1-phosphate => dTDP-glucose. dTTP + D-Glucose 1-phosphate <=> Diphosphate + dTDP-glucose (R02328, EC 2.7.7.24). Catalysed by glucose-1-phosphate thymidylyltransferase: rmlA (ERS451417_00284).
* UDP-L-arabinose <=> UDP-L-arabinofuranose (R09009, EC 5.4.99.9). Catalysed by UDP-galactopyranose mutase: glf.

## Modules complete in this genome
* UDP-Glc biosynthesis, Glc => UDP-Glc (M00549)
* UDP-Gal biosynthesis, Gal => UDP-Gal (M00554)
* UDP-GlcNAc biosynthesis, prokaryotes, Fru-6P => UDP-GlcNAc (M00909)
* UDP-MurNAc biosynthesis, Fru-6P => UDP-MurNAc (M00995)
* UDP-Galf biosynthesis, UDP-Glc => UDP-Galf (M01004)
* GDP-Man biosynthesis, Fru-6P => GDP-Man (M01000)
